Peroxisome - Aeromonas sp. CA23
KEGG pathway aero04146
Organism: Aeromonas sp. CA23 (Prokaryotes > Bacteria > other Gammaproteobacteria > Aeromonas)
Derived from the reference map by orthology, which does not show that the pathway is active here.
Only part of this genome's gene assignments is listed here.
Class: Cellular Processes > Transport and catabolism

Peroxisomes are essential organelles that play a key role in redox signalling and lipid homeostasis. They contribute to many crucial metabolic processes such as fatty acid oxidation, biosynthesis of ether lipids and free radical detoxification. The biogenesis of peroxisomes starts with the early peroxins PEX3, PEX16 and PEX19 and proceeds via several steps. The import of membrane proteins into peroxisomes needs PEX19 for recognition, targeting and insertion via docking at PEX3. Matrix proteins in the cytosol are recognized by peroxisomal targeting signals (PTS) and transported to the docking complex at the peroxisomal membrane. Peroxisomes' deficiencies lead to severe and often fatal inherited peroxisomal disorders (PD). PDs are usually classified in two groups. The first group is disorders of peroxisome biogenesis which include Zellweger syndrome, and the second group is single peroxisomal enzyme deficiencies.

Genes
- CK910_17830: hydroxymethylglutaryl-CoA lyase [K01640; EC 4.1.3.4]
